AGORA2 Haemophilus influenzae R2866: Ubiquinone and other terpenoid-quinone biosynthesis
Organism: Haemophilus influenzae R2866
20 reactions and 10 genes.
Reactions are grouped by the subsystem they have in other AGORA2 strains.

1. S-adenosylmethione:2-demthylmenaquinole methyltransferase (menaquinone 8), EC 2.1.1.163
   2-Demethylmenaquinol 8 + S-Adenosyl-L-methionine -> S-Adenosyl-L-homocysteine + H+ + Menaquinol 8  (cytoplasm)

2. S-adenosylmethione:2-demthylmenaquinone methyltransferase (menaquinone 8)
   2-Demethylmenaquinone 8 + S-Adenosyl-L-methionine <-> S-Adenosyl-L-homocysteine + H+ + Menaquinone 8  (cytoplasm)
   Genes: 262728.5.1380_13.peg

3. Chorismate pyruvate lyase, EC 4.1.3.40
   chorismate -> 4-hydroxybenzoate + Pyruvate  (cytoplasm)

4. Hydroxybenzoate octaprenyltransferase, EC 2.5.1.39
   4-hydroxybenzoate + all-trans-Octaprenyl diphosphate -> 3-Octaprenyl-4-hydroxybenzoate + Diphosphate  (cytoplasm)

5. Octaprenyl-hydroxybenzoate decarboxylase, EC 4.1.1.-
   3-Octaprenyl-4-hydroxybenzoate + H+ -> 2-Octaprenylphenol + CO2  (cytoplasm)

6. 2-Octaprenylphenol hydroxylase (anaerobic)
   2-Octaprenylphenol + 2 ATP + 3 H2O + NAD+ -> 2-Octaprenyl-6-hydroxyphenol + 2 ADP + 3 H+ + NADH + 2 phosphate  (cytoplasm)

7. 2-octaprenyl-6-hydroxyphenol methylase, EC 2.1.1.222, 2.1.1.64
   2-Octaprenyl-6-hydroxyphenol + S-Adenosyl-L-methionine -> 2-Octaprenyl-6-methoxyphenol + S-Adenosyl-L-homocysteine + H+  (cytoplasm)

8. 2-octaprenyl-6-methoxyphenol hydroxylase (anaerobic), EC 1.14.13.-
   2-Octaprenyl-6-methoxyphenol + 2 ATP + 3 H2O + NAD+ -> 2-Octaprenyl-6-methoxy-1,4-benzoquinol + 2 ADP + 3 H+ + NADH + 2 phosphate  (cytoplasm)

9. 2-Octaprenyl-6-methoxy-benzoquinol methylase, EC 2.1.1.201
   2-Octaprenyl-6-methoxy-1,4-benzoquinol + S-Adenosyl-L-methionine -> 2-Octaprenyl-3-methyl-6-methoxy- 1,4-benzoquinol + S-Adenosyl-L-homocysteine + H+  (cytoplasm)

10. 2-Octaprenyl-3-methyl-6-methoxy-1,4-benzoquinol hydroxylase (anaerobic), EC 1.14.13.-
   2-Octaprenyl-3-methyl-6-methoxy- 1,4-benzoquinol + 2 ATP + 3 H2O + NAD+ -> 2-Octaprenyl-3-methyl-5-hydroxy-6-methoxy-1,4-benzoquinol + 2 ADP + 3 H+ + NADH + 2 phosphate  (cytoplasm)

11. 3-Dimethylubiquinonol 3-methyltransferase, EC 2.1.1.64
   2-Octaprenyl-3-methyl-5-hydroxy-6-methoxy-1,4-benzoquinol + S-Adenosyl-L-methionine -> S-Adenosyl-L-homocysteine + H+ + Ubiquinol-8  (cytoplasm)

12. isochorismate synthase, EC 5.4.99.6
   chorismate <-> Isochorismate  (cytoplasm)
   Genes: 262728.5.1555.peg

13. 2-succinyl-5-enolpyruvyl-6-hydroxy-3-cyclohexene-1-carboxylic-acid synthase, EC 2.2.1.9
   2-Oxoglutarate + H+ + Isochorismate -> 2-Succinyl-5-enolpyruvyl-6-hydroxy-3-cyclohexene-1-carboxylate + CO2  (cytoplasm)
   Genes: 262728.5.1554.peg

14. 2-succinyl-6-hydroxy-2,4-cyclohexadiene-1-carboxylate synthase, EC 4.2.99.20
   2-Succinyl-5-enolpyruvyl-6-hydroxy-3-cyclohexene-1-carboxylate -> 2-Succinyl-6-hydroxy-2,4-cyclohexadiene-1-carboxylate + Pyruvate  (cytoplasm)
   Genes: 262728.5.1553.peg

15. O-succinylbenzoate-CoA synthase, EC 4.2.1.-
   2-Succinyl-6-hydroxy-2,4-cyclohexadiene-1-carboxylate -> H2O + o-Succinylbenzoate  (cytoplasm)
   Genes: 262728.5.449.peg

16. o-succinylbenzoate-CoA ligase, EC 6.2.1.26
   ATP + CoA + o-Succinylbenzoate -> AMP + Diphosphate + O-Succinylbenzoyl-CoA  (cytoplasm)
   Genes: 262728.5.1461.peg

17. 1,4-dihydroxy-2-naphthoyl-CoA synthase
   H+ + O-Succinylbenzoyl-CoA -> 1,4-Dihydroxy-2-naphthoyl-CoA + H2O  (cytoplasm)
   Genes: R2866_RS07090

18. 1,4-dihydroxy-2-naphthoyl-CoA hydrolase
   1,4-Dihydroxy-2-naphthoyl-CoA + H2O -> CoA + 1,4-Dihydroxy-2-naphthoate + H+  (cytoplasm)
   Genes: 262728.5.636.peg

19. 1,4-dihydroxy-2-naphthoate octaprenyltransferase
   1,4-Dihydroxy-2-naphthoate + all-trans-Octaprenyl diphosphate -> 2-Demethylmenaquinone 8 + CO2 + H+ + Diphosphate  (cytoplasm)
   Genes: 262728.5.1788.peg

20. naphthoate synthase, EC 4.1.3.36
   O-Succinylbenzoyl-CoA -> CoA + 1,4-Dihydroxy-2-naphthoate  (cytoplasm)
   Genes: 262728.5.448.peg

Genes: 262728.5.1380_13.peg, 262728.5.1788.peg, R2866_RS07090, 262728.5.1555.peg, 262728.5.636.peg, 262728.5.448.peg, 262728.5.1554.peg, 262728.5.1553.peg, 262728.5.1461.peg, 262728.5.449.peg